FUM transport in Acinetobacter baumannii strain 470.1405
Subsystem of iCN718 strain model 470.1405, a genome-scale metabolic model of Acinetobacter baumannii strain 470.1405. It holds 3 reactions and 3 genes.

- Fumarate [extracellular space] + H+ [extracellular space] -> Fumarate [cytosol] + H+ [cytosol]. Fumarate reversible transport via symport, encoded by ABAYE2858.
- Fumarate [extracellular space] + 2 H+ [extracellular space] -> Fumarate [cytosol] + 2 H+ [cytosol]. Fumarate transport via proton symport (2 H), encoded by ABAYE1360 or ABAYE1202.
- Fumarate [extracellular space] + Succinate [cytosol] -> Fumarate [cytosol] + Succinate [extracellular space]. Succinate:fumarate antiporter, no gene assigned.